Transport, Outer Membrane Porin in an organism or community that the file does not name
Subsystem of SRR9274845.asm1 (Gibbons-Lab/2021_microbiome_course_data), a genome-scale metabolic model of an organism or community that the file does not name. It holds 98 reactions and 4 genes.
The model file names no subsystems; reactions are grouped by the subsystem or pathway that their identifiers have in BiGG, VMH, KEGG or MetaCyc, so a group may be only a fragment of its pathway.

1. 3AMP transport via diffusion (extracellular to periplasm) (3AMPtex)
   3 AMP [extracellular space] ⇌ 3 AMP [periplasm]

2. 3CMP transport via diffusion (extracellular to periplasm) (3CMPtex)
   3 CMP [extracellular space] ⇌ 3 CMP [periplasm]

3. LalaDgluMdap (tripeptide) transport via diffusion (extracellular to periplasm) (3PEPTtex)
   L-alanine-D-glutamate-meso-2,6-diaminoheptanedioate [extracellular space] ⇌ L-alanine-D-glutamate-meso-2,6-diaminoheptanedioate [periplasm]

4. N-Acetyl-D-glucosamine transport via diffusion (extracellular to periplasm) (ACGAtex)
   N-Acetyl-D-glucosamine [extracellular space] ⇌ N-Acetyl-D-glucosamine [periplasm]

5. Acetate transport via diffusion (extracellular to periplasm) (ACtex)
   Acetate [extracellular space] ⇌ Acetate [periplasm]
   Genes: k141_98_3

6. Adenine transport via diffusion (extracellular to periplasm) (ADEtex)
   Adenine [extracellular space] ⇌ Adenine [periplasm]

7. AEP transport via diffusion extracellular to periplasm (AEPtex)
   2-Aminoethylphosphonate [extracellular space] ⇌ 2-Aminoethylphosphonate [periplasm]

8. D-alanyl-D-alanine (DalaDala) transport via diffusion (extracellular to periplasm) (ALAALAtex)
   D-Alanyl-D-alanine [extracellular space] ⇌ D-Alanyl-D-alanine [periplasm]

9. L-alanine transport via diffusion (extracellular to periplasm) (ALAtex)
   L-Alanine [extracellular space] ⇌ L-Alanine [periplasm]

10. L-arabinose transport via diffusion (extracellular to periplasm) (ARBtex)
   L-Arabinose [extracellular space] ⇌ L-Arabinose [periplasm]

11. L-arginine transport via diffusion (extracellular to periplasm) (ARGtex)
   L-Arginine [extracellular space] ⇌ L-Arginine [periplasm]

12. L-asparagine transport via diffusion (extracellular to periplasm) (ASNtex)
   L-Asparagine [extracellular space] ⇌ L-Asparagine [periplasm]

13. Butyrate transport via diffusion (extracellular to periplasm) (BUTtex)
   Butyrate (n-C4:0) [extracellular space] ⇌ Butyrate (n-C4:0) [periplasm]
   Genes: k141_98_3

14. Calcium (Ca+2) transport via diffusion (extracellular to periplasm) (CA2tex), EC 3.6.3.8
   Calcium [extracellular space] ⇌ Calcium [periplasm]
   Genes: k141_98_3

15. Cadmium (Cd+2) transport via diffusion (extracellular to periplasm) (CD2tex)
   Cadmium [extracellular space] ⇌ Cadmium [periplasm]
   Genes: k141_98_3

16. Choline transport via diffusion (extracellular to periplasm) (CHLtex)
   Choline [extracellular space] ⇌ Choline [periplasm]

17. Cellobiose transport transport via diffusion extracellular to periplasm (CLBtex)
   Cellobiose [extracellular space] ⇌ Cellobiose [periplasm]

18. Chloride (Cl-1) transport via diffusion (extracellular to periplasm) (CLtex)
   Chloride [extracellular space] ⇌ Chloride [periplasm]
   Genes: k141_98_3

19. Chloramphenicol transport via diffusion (extracellular to periplasm) (CMtex)
   Chloramphenicol [extracellular space] ⇌ Chloramphenicol [periplasm]

20. CO2 transport via diffusion (extracellular to periplasm) (CO2tex)
   CO2 [extracellular space] ⇌ CO2 [periplasm]
   Genes: k141_98_3 (can also be spontaneous)

21. Cobalt (Co+2) transport via diffusion (extracellular to periplasm) (COBALT2tex)
   Co2+ [extracellular space] ⇌ Co2+ [periplasm]
   Genes: k141_98_3

22. Copper (Cu+2) transport via diffusion (extracellular to periplasm) (CU2tex)
   Copper [extracellular space] ⇌ Copper [periplasm]
   Genes: k141_98_3

23. 1,5-Diaminopentane transport via diffusion (extracellular to periplasm) (DAPtex)
   1,5-Diaminopentane [extracellular space] ⇌ 1,5-Diaminopentane [periplasm]

24. Decanoate transport via diffusion (extracellular to periplasm) (DCAtex)
   Decanoate (n-C10:0) [extracellular space] ⇌ Decanoate (n-C10:0) [periplasm]

25. Deoxyguanosine transport via diffusion (extracellular to periplasm) (DGSNtex)
   Deoxyguanosine [extracellular space] ⇌ Deoxyguanosine [periplasm]

26. Deoxyinosine transport via diffusion (extracellular to periplasm) (DINStex)
   Deoxyinosine [extracellular space] ⇌ Deoxyinosine [periplasm]

27. Doxorubicin transport via diffusion (extracellular to periplasm) (DOXRBCNtex)
   Doxorubicin [extracellular space] ⇌ Doxorubicin [periplasm]

28. Deoxyribose transport via diffusion extracellular to periplasm (DRIBtex)
   Deoxyribose [extracellular space] ⇌ Deoxyribose [periplasm]

29. D-lactate transport via diffusion (extracellular to periplasm) (D_LACtex)
   D-Lactate [extracellular space] ⇌ D-Lactate [periplasm]

30. Ethanolamine transport via diffusion (extracellular) (ETHAtex)
   Ethanolamine [extracellular space] ⇌ Ethanolamine [periplasm]

31. Ethanol transport via diffusion (extracellular to periplasm) (ETOHtex)
   Ethanol [extracellular space] ⇌ Ethanol [periplasm]
   Genes: k141_98_3

32. Iron (II) transport via diffusion (extracellular to periplasm) (FE2tex)
   Fe2+ [extracellular space] ⇌ Fe2+ [periplasm]
   Genes: k141_128_71 or k141_98_3

33. Iron (III) transport via diffusion (extracellular to periplasm) (FE3tex)
   Iron (Fe3+) [extracellular space] ⇌ Iron (Fe3+) [periplasm]
   Genes: k141_98_3

34. Formate transport via diffusion (extracellular to periplasm) (FORtex)
   Formate [extracellular space] ⇌ Formate [periplasm]
   Genes: k141_98_3

35. D-fructose transport via diffusion (extracellular to periplasm) (FRUtex)
   D-Fructose [extracellular space] ⇌ D-Fructose [periplasm]

36. L-fucose transport via diffusion (extracellular to periplasm) (FUCtex)
   L-Fucose [extracellular space] ⇌ L-Fucose [periplasm]

37. Fusidic acid transport via diffusion (extracellular to periplasm) (FUSAtex)
   Fusidic acid [extracellular space] ⇌ Fusidic acid [periplasm]

38. D-galactarte transport via diffusion (extracellular to periplasm) (GALCTtex)
   D-Galactarate [extracellular space] ⇌ D-Galactarate [periplasm]

39. L-glutamine transport via diffusion (extracellular to periplasm) (GLNtex)
   L-Glutamine [extracellular space] ⇌ L-Glutamine [periplasm]

40. Glycine betaine transport via diffusion (extracellular to periplasm) (GLYBtex)
   Glycine betaine [extracellular space] ⇌ Glycine betaine [periplasm]

41. Glycolate transport via diffusion (extracellular to periplasm) (GLYCLTtex)
   Glycolate [extracellular space] ⇌ Glycolate [periplasm]

42. Glycerol transport via diffusion (extracellular to periplasm) (GLYCtex)
   Glycerol [extracellular space] ⇌ Glycerol [periplasm]
   Genes: k141_98_3

43. Glutathione transport via diffusion (extracellular to periplasm) (GTHRDtex)
   Reduced glutathione [extracellular space] ⇌ Reduced glutathione [periplasm]

44. Hydrogen peroxide transport via diffusion (external) (H2O2tex)
   Hydrogen peroxide [extracellular space] ⇌ Hydrogen peroxide [periplasm]
   Genes: none (spontaneous)

45. H2O transport via diffusion (extracellular to periplasm) (H2Otex)
   H2O [extracellular space] ⇌ H2O [periplasm]
   Genes: k141_98_3 (can also be spontaneous)

46. Hydrogen transport via diffusion (extracellular to periplasm) (H2tex)
   Hydrogen [extracellular space] ⇌ Hydrogen [periplasm]
   Genes: k141_98_3

47. Hexanoate transport via diffusion (extracellular to periplasm) (HXAtex)
   Hexanoate (n-C6:0) [extracellular space] ⇌ Hexanoate (n-C6:0) [periplasm]

48. Hypoxanthine transport via diffusion (extracellular to periplasm) (HYXNtex)
   Hypoxanthine [extracellular space] ⇌ Hypoxanthine [periplasm]
   Genes: k141_98_3

49. Proton transport via diffusion (extracellular to periplasm) (Htex)
   H+ [extracellular space] ⇌ H+ [periplasm]
   Genes: k141_98_3

50. L-isoleucine transport via diffusion (extracellular to periplasm) (ILEtex)
   L-Isoleucine [extracellular space] ⇌ L-Isoleucine [periplasm]
   Genes: k141_98_3

51. Indole transport via diffusion (extracellular to periplasm) (INDOLEtex)
   Indole [extracellular space] ⇌ Indole [periplasm]

52. Potassium transport via diffusion (extracellular to periplasm) (Ktex)
   Potassium [extracellular space] ⇌ Potassium [periplasm]
   Genes: k141_98_3

53. L-alanyl-L-glutamate transport via diffusion (extracellular to periplasm) (LALALGLUtex)
   L-alanine-L-glutamate [extracellular space] ⇌ L-alanine-L-glutamate [periplasm]

54. Lactose transport via diffusion (extracellular to periplasm) (LCTStex)
   Lactose [extracellular space] ⇌ Lactose [periplasm]

55. L-leucine transport via diffusion (extracellular to periplasm) (LEUtex)
   L-Leucine [extracellular space] ⇌ L-Leucine [periplasm]
   Genes: k141_98_3

56. L-lysine transport via diffusion (extracellular to periplasm) (LYStex)
   L-Lysine [extracellular space] ⇌ L-Lysine [periplasm]
   Genes: k141_98_3

57. L-Lyxose transport via diffusion (extracellular to periplasm) (LYXtex)
   L-Lyxose [extracellular space] ⇌ L-Lyxose [periplasm]

58. L-lactate transport via diffusion (extracellular to periplasm) (L_LACtex)
   L-Lactate [extracellular space] ⇌ L-Lactate [periplasm]

59. Melibiose transport via diffusion (extracellular to periplasm) (MELIBtex)
   Melibiose [extracellular space] ⇌ Melibiose [periplasm]

60. Methanol transport via diffusion (extracellular to periplasm) (MEOHtex)
   Methanol [extracellular space] ⇌ Methanol [periplasm]
   Genes: k141_98_3 (can also be spontaneous)

61. L-methionine transport via diffusion (extracellular to periplasm) (METtex)
   L-Methionine [extracellular space] ⇌ L-Methionine [periplasm]

62. Magnesium (Mg+2) transport via diffusion (extracellular to periplasm) (MG2tex)
   Magnesium [extracellular space] ⇌ Magnesium [periplasm]
   Genes: k141_134_29 or k141_98_3

63. Manganese (Mn+2) transport via diffusion (extracellular to periplasm) (MNtex)
   Manganese [extracellular space] ⇌ Manganese [periplasm]
   Genes: k141_98_3

64. Molybdate transport via diffusion (extracellular to periplasm) (MOBDtex)
   Molybdate [extracellular space] ⇌ Molybdate [periplasm]
   Genes: k141_98_3

65. Sodium transport via diffusion (extracellular to periplasm) (NAtex)
   Sodium [extracellular space] ⇌ Sodium [periplasm]
   Genes: k141_98_3

66. Ammonia transport via diffusion (extracellular to periplasm) (NH4tex)
   Ammonium [extracellular space] ⇌ Ammonium [periplasm]
   Genes: k141_98_3 (can also be spontaneous)

67. Nickel transport via diffusion (extracellular to periplasm) (NI2tex)
   Nickel [extracellular space] ⇌ Nickel [periplasm]
   Genes: k141_98_3

68. Nitrite transport via diffusion (extracellular to periplasm) (NO2tex)
   Nitrite [extracellular space] ⇌ Nitrite [periplasm]
   Genes: k141_98_3

69. Nitrate transport via diffusion (extracellular to periplasm) (NO3tex)
   Nitrate [extracellular space] ⇌ Nitrate [periplasm]
   Genes: k141_98_3

70. Oxygen transport via diffusion (extracellular to periplasm) (O2tex)
   O2 [extracellular space] ⇌ O2 [periplasm]
   Genes: none (spontaneous)

71. Octanoate transport via diffusion (extracellular to periplasm) (OCTAtex)
   Octanoate (n-C8:0) [extracellular space] ⇌ Octanoate (n-C8:0) [periplasm]

72. Ornithine transport via diffusion (extracellular to periplasm) (ORNtex)
   Ornithine [extracellular space] ⇌ Ornithine [periplasm]

73. Phenethylacetaldehyde transport via diffusion (extracellular to periplasm) (PACALDtex)
   Phenylacetaldehyde [extracellular space] ⇌ Phenylacetaldehyde [periplasm]

74. Phosphate transport via diffusion (extracellular to periplasm) (PItex)
   Phosphate [extracellular space] ⇌ Phosphate [periplasm]
   Genes: k141_98_3

75. Propionate transport via diffusion (PPAtex)
   Propionate (n-C3:0) [extracellular space] ⇌ Propionate (n-C3:0) [periplasm]
   Genes: k141_98_3

76. L-Prolinylglycine transport via diffusion (extracellular to periplasm) (PROGLYtex)
   L-Prolinylglycine [extracellular space] ⇌ L-Prolinylglycine [periplasm]

77. L-proline transport via diffusion (extracellular to periplasm) (PROtex)
   L-Proline [extracellular space] ⇌ L-Proline [periplasm]

78. Putrescine transport via diffusion (extracellular to periplasm) (PTRCtex)
   Putrescine [extracellular space] ⇌ Putrescine [periplasm]

79. Pyruvate transport via diffusion (extracellular to periplasm) (PYRtex)
   Pyruvate [extracellular space] ⇌ Pyruvate [periplasm]
   Genes: k141_98_3

80. Ribose transport via diffusion (extracellular to periplasm) (RIBtex)
   D-Ribose [extracellular space] ⇌ D-Ribose [periplasm]

81. L-rhamnose transport via diffusion (extracellular to periplasm) (RMNtex)
   L-Rhamnose [extracellular space] ⇌ L-Rhamnose [periplasm]

82. Selenate transport via diffusion (extracellular to periplasm) (SELtex)
   Selenate [extracellular space] ⇌ Selenate [periplasm]

83. L-serine transport via diffusion (extracellular to periplasm) (SERtex)
   L-Serine [extracellular space] ⇌ L-Serine [periplasm]

84. Sulfite transport via diffusion (extracellular to periplasm) (SO3tex)
   Sulfite [extracellular space] ⇌ Sulfite [periplasm]
   Genes: k141_98_3

85. Sulfate transport via diffusion (extracellular to periplasm) (SO4tex)
   Sulfate [extracellular space] ⇌ Sulfate [periplasm]
   Genes: k141_4_257 or k141_98_3

86. Spermidine transport via diffusion (extracellular to periplasm) (SPMDtex)
   Spermidine [extracellular space] ⇌ Spermidine [periplasm]

87. Taurine transport via diffusion (extracellular to periplasm) (TAURtex)
   Taurine [extracellular space] ⇌ Taurine [periplasm]
   Genes: k141_98_3

88. Thymidine transport via diffusion (extracellular to periplasm) (THMDtex)
   Thymidine [extracellular space] ⇌ Thymidine [periplasm]

89. L-threonine transport via diffusion (extracellular to periplasm) (THRtex)
   L-Threonine [extracellular space] ⇌ L-Threonine [periplasm]

90. Thiosulfate transport via diffusion (extracellular to periplasm) (TSULtex)
   Thiosulfate [extracellular space] ⇌ Thiosulfate [periplasm]
   Genes: k141_98_3

91. Tetracycline transport via diffusion (extracellular to periplasm) (TTRCYCtex)
   Tetracycline [extracellular space] ⇌ Tetracycline [periplasm]

92. Uric acid transport (URATEtex)
   Urate [extracellular space] ⇌ Urate [periplasm]

93. Uracil transport via diffusion (extracellular to periplasm) (URAtex)
   Uracil [extracellular space] ⇌ Uracil [periplasm]

94. L-valine transport via diffusion (extracellular to periplasm) (VALtex)
   L-Valine [extracellular space] ⇌ L-Valine [periplasm]
   Genes: k141_98_3

95. Xanthine transport via diffusion (extracellular to periplasm) (XANtex)
   Xanthine [extracellular space] ⇌ Xanthine [periplasm]

96. Xanthosine transport via diffusion (extracellular to periplasm) (XTSNtex)
   Xanthosine [extracellular space] ⇌ Xanthosine [periplasm]

97. D-xylose transport via diffusion (extracellular to periplasm) (XYLtex)
   D-Xylose [extracellular space] ⇌ D-Xylose [periplasm]

98. Zinc (Zn+2) transport via diffusion (extracellular to periplasm) (Zn2tex)
   Zinc [extracellular space] ⇌ Zinc [periplasm]
   Genes: k141_98_3

Genes: k141_98_3, k141_128_71, k141_134_29, k141_4_257